Pathway: Biosynthesis of secondary metabolites - Streptococcus rubneri (part 2 of 2)
KEGG pathway srun01110
Organism: Streptococcus rubneri (Prokaryotes > Bacteria > Bacilli > Streptococcus)
Projected from a reference pathway through KEGG orthologs, so not all of it need apply to this organism.
Only part of this genome's gene assignments is listed here.

## Further reactions
  Menaquinone <=> Menaquinol. Menaquinone + H+ + NADH <=> Menaquinol + NAD+ (R02964, EC 1.6.5.2). Catalysed by NAD(P)H dehydrogenase (quinone): LPB404_06090.
  Phylloquinol <=> Phylloquinone. Phylloquinone + NADH + H+ <=> Phylloquinol + NAD+ (R03816, EC 1.6.5.2). Catalysed by NAD(P)H dehydrogenase (quinone): LPB404_06090.
  (S)-2-Acetolactate <=> (R)-Acetoin. (S)-2-Acetolactate <=> (R)-Acetoin + CO2 (R02948, EC 4.1.1.5). Catalysed by acetolactate decarboxylase: budA (LPB404_07070).
  Diacetyl <=> (S)-Acetoin. Diacetyl + NADH + H+ <=> (S)-Acetoin + NAD+ (R09078, EC 1.1.1.304). Catalysed by meso-butanediol dehydrogenase / (S,S)-butanediol dehydrogenase / diacetyl reductase: LPB404_06240.
  L-Valine <=> 3-Methyl-2-oxobutanoic acid. L-Valine + Pyruvate <=> 3-Methyl-2-oxobutanoic acid + L-Alanine (R01215, EC 2.6.1.66). Catalysed by alanine-synthesizing transaminase: LPB404_08585.
  2-Oxoglutarate <=> Succinyl-CoA. 2-Oxoglutarate + CoA + NAD+ <=> Succinyl-CoA + CO2 + NADH + H+ (R08549, EC 1.2.1.105). Catalysed by dihydrolipoyl dehydrogenase: lpdA.
  3-Phospho-D-glycerate <=> 3-Phospho-D-glyceroyl phosphate. ATP + 3-Phospho-D-glycerate <=> ADP + 3-Phospho-D-glyceroyl phosphate (R01512, EC 2.7.2.3). Catalysed by phosphoglycerate kinase: LPB404_09545.
  L-Serine <=> Pyruvate. L-Serine <=> Pyruvate + Ammonia (R00220, EC 4.3.1.17, 4.3.1.19). Catalysed by L-serine dehydratase: sdaAB (LPB404_00680), sdaAA (LPB404_00685); threonine dehydratase: ilvA (LPB404_02675).
  L-Cystathionine <=> L-Homocysteine. L-Cystathionine + H2O <=> L-Homocysteine + Ammonia + Pyruvate (R01286, EC 4.4.1.13). Catalysed by cysteine-S-conjugate beta-lyase: LPB404_08060.
  2-(2'-Methylthio)ethylmalic acid <=> 3-(2'-Methylthio)ethylmalic acid (R08620, EC 4.2.1.170). Catalysed by 3-isopropylmalate/(R)-2-methylmalate dehydratase large subunit: leuC.
  2-Oxo-5-methylthiopentanoic acid <=> Homomethionine. 2-Oxo-5-methylthiopentanoic acid + L-Amino acid <=> Homomethionine + 2-Oxo acid (R08622, EC 2.6.1.-). Catalysed by branched-chain amino acid aminotransferase: LPB404_05345.
  L-Homocysteine <=> L-Methionine. 5-Methyltetrahydropteroyltri-L-glutamate + L-Homocysteine <=> Tetrahydropteroyltri-L-glutamate + L-Methionine (R04405, EC 2.1.1.14). Catalysed by 5-methyltetrahydropteroyltriglutamate--homocysteine methyltransferase: metE (LPB404_08820).
  D-Glycerate <=> 2-Phospho-D-glycerate. D-Glycerate + ATP <=> 2-Phospho-D-glycerate + ADP (R08572, EC 2.7.1.165). Catalysed by glycerate 2-kinase: LPB404_07105.
  2-Phospho-D-glycerate <=> Phosphoenolpyruvate. 2-Phospho-D-glycerate <=> Phosphoenolpyruvate + H2O (R00658, EC 4.2.1.11). Catalysed by enolase 1/2/3: eno (LPB404_07095).
  2-Phospho-D-glycerate <=> 3-Phospho-D-glycerate (R01518, EC 5.4.2.11). Catalysed by 2,3-bisphosphoglycerate-dependent phosphoglycerate mutase: LPB404_03640.
  Ammonia <=> Carbamoyl phosphate. ATP + Ammonia + HCO3- <=> ADP + Carbamoyl phosphate + H2O (R00150, EC 2.7.2.2). Catalysed by carbamate kinase: arcC (LPB404_04105).
  Ammonia <=> L-Glutamine. L-Glutamine + H2O <=> L-Glutamate + Ammonia (R00256, EC 6.3.5.5). Catalysed by carbamoyl-phosphate synthase large subunit: LPB404_06040; carbamoyl-phosphate synthase small subunit: LPB404_06045.
  ATP + Glycerol <=> ADP + sn-Glycerol 3-phosphate (R00847, EC 2.7.1.30). Catalysed by glycerol kinase: glpK (LPB404_06255).
  Links Glycerol and Glycerone. Glycerol + NAD+ <=> Glycerone + NADH + H+ (R01034, EC 1.1.1.6). Catalysed by glycerol dehydrogenase: LPB404_02275.
  Phosphatidate <=> CDP-diacylglycerol. CTP + Phosphatidate <=> Diphosphate + CDP-diacylglycerol (R01799, EC 2.7.7.41). Catalysed by phosphatidate cytidylyltransferase: LPB404_02425.
  Phosphatidate <=> 1-Acyl-sn-glycerol 3-phosphate. Phosphatidate + CoA <=> 1-Acyl-sn-glycerol 3-phosphate + Acyl-CoA (R02241, EC 2.3.1.51). Catalysed by 1-acyl-sn-glycerol-3-phosphate acyltransferase: LPB404_04050.
  1,2-Diacyl-sn-glycerol <=> Phosphatidate. ATP + 1,2-Diacyl-sn-glycerol <=> ADP + Phosphatidate (R02240, EC 2.7.1.107). Catalysed by diacylglycerol kinase (ATP): LPB404_06480.
  sn-Glycerol 3-phosphate <=> Glycerone phosphate. sn-Glycerol 3-phosphate + NAD+ <=> Glycerone phosphate + NADH + H+ (R00842, EC 1.1.1.94). Catalysed by glycerol-3-phosphate dehydrogenase (NAD(P)+): LPB404_00060, LPB404_09770.
  sn-Glycerol 3-phosphate <=> Glycerone phosphate. sn-Glycerol 3-phosphate + NADP+ <=> Glycerone phosphate + NADPH + H+ (R00844, EC 1.1.1.94). Catalysed by glycerol-3-phosphate dehydrogenase (NAD(P)+): LPB404_00060, LPB404_09770.
  sn-Glycerol 3-phosphate <=> 1-Acyl-sn-glycerol 3-phosphate. Acyl phosphate + sn-Glycerol 3-phosphate <=> 1-Acyl-sn-glycerol 3-phosphate + Orthophosphate (R12241, EC 2.3.1.275). Catalysed by acyl phosphate:glycerol-3-phosphate acyltransferase: plsY (LPB404_05315).
  D-Ribulose 5-phosphate <=> D-Xylulose 5-phosphate (R01529, EC 5.1.3.1). Catalysed by ribulose-phosphate 3-epimerase: rpe (LPB404_09595).
  D-Fructose 6-phosphate <=> D-Fructose 1,6-bisphosphate. ATP + D-Fructose 6-phosphate <=> ADP + D-Fructose 1,6-bisphosphate (R00756, EC 2.7.1.11). Catalysed by 6-phosphofructokinase 1: pfkA (LPB404_04470).
  D-Fructose 1,6-bisphosphate <=> Glycerone phosphate + D-Glyceraldehyde 3-phosphate (R01068, EC 4.1.2.13). Catalysed by fructose-bisphosphate aldolase, class II: LPB404_02520.
  D-Glyceraldehyde 3-phosphate <=> Glycerone phosphate (R01015, EC 5.3.1.1). Catalysed by triosephosphate isomerase (TIM): tpiA (LPB404_07205).
  D-Glyceraldehyde 3-phosphate <=> 3-Phospho-D-glyceroyl phosphate. D-Glyceraldehyde 3-phosphate + Orthophosphate + NAD+ <=> 3-Phospho-D-glyceroyl phosphate + NADH + H+ (R01061, EC 1.2.1.12). Catalysed by glyceraldehyde 3-phosphate dehydrogenase (phosphorylating): gap (LPB404_09550).
  D-Ribose 5-phosphate <=> 5-Phospho-alpha-D-ribose 1-diphosphate. ATP + D-Ribose 5-phosphate <=> AMP + 5-Phospho-alpha-D-ribose 1-diphosphate (R01049, EC 2.7.6.1). Catalysed by ribose-phosphate pyrophosphokinase: LPB404_00995, LPB404_05420.
  D-Ribose 5-phosphate <=> D-Ribulose 5-phosphate (R01056, EC 5.3.1.6). Catalysed by ribose 5-phosphate isomerase A: rpiA (LPB404_05170).
  2-Oxoadipate <=> Glutaryl-CoA. 2-Oxoadipate + CoA + NAD+ <=> Glutaryl-CoA + CO2 + NADH + H+ (R01933, EC 1.2.1.-). Catalysed by dihydrolipoyl dehydrogenase: lpdA.
  Deacetylcephalosporin C <=> Cephalosporin C. Cephalosporin C + H2O <=> Deacetylcephalosporin C + Acetate (R03062, EC 3.1.1.41). Catalysed by cephalosporin-C deacetylase: LPB404_05655.
  Indole <=> L-Tryptophan. L-Serine + Indole <=> L-Tryptophan + H2O (R00674, EC 4.2.1.20). Catalysed by tryptophan synthase alpha chain: trpA; tryptophan synthase beta chain: trpB.
  L-Arginine <=> L-Citrulline. L-Arginine + H2O <=> L-Citrulline + Ammonia (R00552, EC 3.5.3.6). Catalysed by arginine deiminase: arcA (LPB404_04095).
  Prephenate <=> 3-(4-Hydroxyphenyl)pyruvate. Prephenate + NAD+ <=> 3-(4-Hydroxyphenyl)pyruvate + CO2 + NADH + H+ (R01728, EC 1.3.1.12). Catalysed by prephenate dehydrogenase: LPB404_06440.
  D-Glucose 1-phosphate <=> alpha-D-Glucose 6-phosphate (R00959, EC 5.4.2.2). Catalysed by phosphoglucomutase: LPB404_05460.
  alpha-D-Glucose 6-phosphate <=> beta-D-Glucose 6-phosphate (R02739, EC 5.3.1.9). Catalysed by glucose-6-phosphate isomerase: LPB404_00155.
  beta-D-Glucose 6-phosphate <=> D-Glucono-1,5-lactone 6-phosphate. beta-D-Glucose 6-phosphate + NADP+ <=> D-Glucono-1,5-lactone 6-phosphate + NADPH + H+ (R02736, EC 1.1.1.363, 1.1.1.49). Catalysed by glucose-6-phosphate 1-dehydrogenase: zwf (LPB404_07350).
  D-Glucono-1,5-lactone 6-phosphate <=> 6-Phospho-D-gluconate. D-Glucono-1,5-lactone 6-phosphate + H2O <=> 6-Phospho-D-gluconate (R02035, EC 3.1.1.31). Catalysed by 6-phosphogluconolactonase: LPB404_07085.
  6-Phospho-D-gluconate <=> D-Ribulose 5-phosphate. 6-Phospho-D-gluconate + NADP+ <=> D-Ribulose 5-phosphate + CO2 + NADPH + H+ (R01528, EC 1.1.1.44). Catalysed by 6-phosphogluconate dehydrogenase: gndA (LPB404_08350).
  6-Phospho-D-gluconate <=> D-Ribulose 5-phosphate. 6-Phospho-D-gluconate + NAD+ <=> D-Ribulose 5-phosphate + CO2 + NADH + H+ (R10221, EC 1.1.1.343). Catalysed by 6-phosphogluconate dehydrogenase: gndA.
  beta-D-Glucose 6-phosphate <=> D-Glucono-1,5-lactone 6-phosphate. beta-D-Glucose 6-phosphate + NAD+ <=> D-Glucono-1,5-lactone 6-phosphate + NADH + H+ (R10907, EC 1.1.1.363). Catalysed by glucose-6-phosphate 1-dehydrogenase: zwf.
  alpha-D-Glucose 6-phosphate <=> beta-D-Fructose 6-phosphate (R02740, EC 5.3.1.9). Catalysed by glucose-6-phosphate isomerase: LPB404_00155.
  alpha-D-Glucose 6-phosphate <=> D-Fructose 6-phosphate (R13199, EC 5.3.1.9). Catalysed by glucose-6-phosphate isomerase: LPB404_00155.
  D-Glucose 1-phosphate <=> D-Glucose 6-phosphate (R08639, EC 5.4.2.2). Catalysed by phosphoglucomutase: LPB404_05460.
  D-Glucose 6-phosphate <=> D-Glucose. ATP + D-Glucose <=> ADP + D-Glucose 6-phosphate (R00299, EC 2.7.1.2). Catalysed by glucokinase: LPB404_05910.
  D-Glucose 6-phosphate <=> D-Fructose 6-phosphate (R00771, EC 5.3.1.9). Catalysed by glucose-6-phosphate isomerase: LPB404_00155.
  1D-myo-Inositol 3-phosphate <=> myo-Inositol. 1D-myo-Inositol 3-phosphate + H2O <=> myo-Inositol + Orthophosphate (R01187, EC 3.1.3.25). Catalysed by myo-inositol-1(or 4)-monophosphatase: LPB404_04555.
  Starch <=> D-Glucose 1-phosphate. Starch + Orthophosphate <=> Amylose + D-Glucose 1-phosphate (R02111, EC 2.4.1.1). Catalysed by glycogen phosphorylase: glgP (LPB404_00525); 4-alpha-glucanotransferase: malQ (LPB404_00530); pullulanase: pulA (LPB404_00560), pulA (LPB404_06475).
  Starch <=> Maltose + Dextrin. Starch <=> Dextrin + Maltose (R02112, EC 3.2.1.1). Catalysed by alpha-amylase: LPB404_06850.
  Maltodextrin <=> Maltose. Maltodextrin + H2O <=> Maltose (R11262, EC 3.2.1.1). Catalysed by alpha-amylase: LPB404_06850.
  L-Homoserine <=> O-Succinyl-L-homoserine. Succinyl-CoA + L-Homoserine <=> CoA + O-Succinyl-L-homoserine (R01777, EC 2.3.1.46). Catalysed by homoserine O-succinyltransferase/O-acetyltransferase: metA (LPB404_04820).
  O-Succinyl-L-homoserine <=> Succinate + L-Cystathionine. O-Succinyl-L-homoserine + L-Cysteine <=> L-Cystathionine + Succinate (R03260, EC 2.5.1.48). Catalysed by cystathionine gamma-synthase: LPB404_08065.
  L-Threonine <=> 2-Oxobutanoate. L-Threonine <=> 2-Oxobutanoate + Ammonia (R00996, EC 4.3.1.19). Catalysed by threonine dehydratase: ilvA.
  Fe-coproporphyrin III <=> Coproporphyrin III. Fe-coproporphyrin III + 2 H+ <=> Coproporphyrin III + Fe2+ (R11329, EC 4.99.1.9). Catalysed by protoporphyrin/coproporphyrin ferrochelatase: hemH.
  AMP <=> ADP. ATP + AMP <=> 2 ADP (R00127, EC 2.7.4.3). Catalysed by adenylate kinase: LPB404_01670.
  IMP <=> 1-(5'-Phosphoribosyl)-5-formamido-4-imidazolecarboxamide. IMP + H2O <=> 1-(5'-Phosphoribosyl)-5-formamido-4-imidazolecarboxamide (R01127, EC 3.5.4.10). Catalysed by phosphoribosylaminoimidazolecarboxamide formyltransferase / IMP cyclohydrolase: purH (LPB404_01065).
  IMP <=> Xanthosine 5'-phosphate. IMP + NAD+ + H2O <=> Xanthosine 5'-phosphate + NADH + H+ (R01130, EC 1.1.1.205). Catalysed by IMP dehydrogenase: guaB (LPB404_00740).
  Xanthosine 5'-phosphate <=> Xanthine. Xanthosine 5'-phosphate + Diphosphate <=> Xanthine + 5-Phospho-alpha-D-ribose 1-diphosphate (R02142, EC 2.4.2.22, 2.4.2.8). Catalysed by hypoxanthine phosphoribosyltransferase: hpt (LPB404_00860); xanthine phosphoribosyltransferase: LPB404_05750.
  Xanthosine <=> Xanthine. Xanthosine + Orthophosphate <=> Xanthine + alpha-D-Ribose 1-phosphate (R02297, EC 2.4.2.1). Catalysed by purine-nucleoside phosphorylase: LPB404_05185; purine-nucleoside phosphorylase: deoD (LPB404_05195).
  L-Asparagine <=> L-Aspartate. ATP + L-Aspartate + Ammonia <=> AMP + Diphosphate + L-Asparagine (R00483, EC 6.3.1.1). Catalysed by aspartate--ammonia ligase: asnA (LPB404_01460).
  L-Asparagine <=> L-Aspartate. L-Asparagine + H2O <=> L-Aspartate + Ammonia (R00485, EC 3.5.1.1). Catalysed by L-asparaginase: LPB404_08600.
  (S)-Lactate <=> Pyruvate. (S)-Lactate + NAD+ <=> Pyruvate + NADH + H+ (R00703, EC 1.1.1.27). Catalysed by L-lactate dehydrogenase: LPB404_05375.
  Ethanol <=> Acetaldehyde. Ethanol + NAD+ <=> Acetaldehyde + NADH + H+ (R00754, EC 1.1.1.1). Catalysed by acetaldehyde dehydrogenase / alcohol dehydrogenase: adhE (LPB404_01190); alcohol dehydrogenase, propanol-preferring: adhP (LPB404_02905).
  5-Phosphoribosylamine <=> 5-Phospho-alpha-D-ribose 1-diphosphate. 5-Phosphoribosylamine + Diphosphate + L-Glutamate <=> L-Glutamine + 5-Phospho-alpha-D-ribose 1-diphosphate + H2O (R01072, EC 2.4.2.14). Catalysed by amidophosphoribosyltransferase: purF (LPB404_01040).
  L-Leucine <=> 4-Methyl-2-oxopentanoate. L-Leucine + 2-Oxoglutarate <=> 4-Methyl-2-oxopentanoate + L-Glutamate (R01090, EC 2.6.1.42). Catalysed by branched-chain amino acid aminotransferase: LPB404_05345.
  alpha-D-Glucose <=> beta-D-Glucose (R01602, EC 5.1.3.3). Catalysed by aldose 1-epimerase: LPB404_01160.
  beta-D-Glucose <=> beta-D-Glucose 6-phosphate. ATP + beta-D-Glucose <=> ADP + beta-D-Glucose 6-phosphate (R01600, EC 2.7.1.2). Catalysed by glucokinase: LPB404_05910.
  Apo-[acyl-carrier protein] <=> Acyl-carrier protein. CoA + Apo-[acyl-carrier protein] <=> Adenosine 3',5'-bisphosphate + Acyl-carrier protein (R01625, EC 2.7.8.7). Catalysed by holo-[acyl-carrier protein] synthase: acpS (LPB404_08615).
  alpha-D-Glucose <=> alpha-D-Glucose 6-phosphate. ATP + alpha-D-Glucose <=> ADP + alpha-D-Glucose 6-phosphate (R01786, EC 2.7.1.2). Catalysed by glucokinase: LPB404_05910.
  N6-Acetyl-LL-2,6-diaminoheptanedioate <=> LL-2,6-Diaminoheptanedioate. N6-Acetyl-LL-2,6-diaminoheptanedioate + H2O <=> Acetate + LL-2,6-Diaminoheptanedioate (R02733, EC 3.5.1.47). Catalysed by N-acetyldiaminopimelate deacetylase: LPB404_00085, LPB404_09795.
  (R,R)-Butane-2,3-diol <=> (R)-Acetoin. (R,R)-Butane-2,3-diol + NAD+ <=> (R)-Acetoin + NADH + H+ (R02946, EC 1.1.1.4). Catalysed by (R,R)-butanediol dehydrogenase / meso-butanediol dehydrogenase / diacetyl reductase: LPB404_08555; meso-butanediol dehydrogenase / (S,S)-butanediol dehydrogenase / diacetyl reductase: LPB404_06240.
  (S,S)-Butane-2,3-diol <=> (S)-Acetoin. (S,S)-Butane-2,3-diol + NAD+ <=> (S)-Acetoin + NADH + H+ (R03707, EC 1.1.1.76). Catalysed by meso-butanediol dehydrogenase / (S,S)-butanediol dehydrogenase / diacetyl reductase: LPB404_06240.
  5-Phosphoribosylamine <=> 5'-Phosphoribosylglycinamide. ATP + 5-Phosphoribosylamine + Glycine <=> ADP + Orthophosphate + 5'-Phosphoribosylglycinamide (R04144, EC 6.3.4.13). Catalysed by phosphoribosylamine---glycine ligase: purD (LPB404_01075).
  5'-Phosphoribosylglycinamide <=> 5'-Phosphoribosyl-N-formylglycinamide. 10-Formyltetrahydrofolate + 5'-Phosphoribosylglycinamide <=> Tetrahydrofolate + 5'-Phosphoribosyl-N-formylglycinamide (R04325, EC 2.1.2.2). Catalysed by phosphoribosylglycinamide formyltransferase 1: purN (LPB404_01050).
  5'-Phosphoribosyl-N-formylglycinamide <=> 2-(Formamido)-N1-(5'-phosphoribosyl)acetamidine. ATP + 5'-Phosphoribosyl-N-formylglycinamide + L-Glutamine + H2O <=> ADP + Orthophosphate + 2-(Formamido)-N1-(5'-phosphoribosyl)acetamidine + L-Glutamate (R04463, EC 6.3.5.3). Catalysed by phosphoribosylformylglycinamidine synthase: LPB404_01035.
  2-(Formamido)-N1-(5'-phosphoribosyl)acetamidine <=> Aminoimidazole ribotide. ATP + 2-(Formamido)-N1-(5'-phosphoribosyl)acetamidine <=> ADP + Orthophosphate + Aminoimidazole ribotide (R04208, EC 6.3.3.1). Catalysed by phosphoribosylformylglycinamidine cyclo-ligase: purM (LPB404_01045).
  Aminoimidazole ribotide <=> 5-Carboxyamino-1-(5-phospho-D-ribosyl)imidazole. ATP + Aminoimidazole ribotide + HCO3- <=> ADP + Orthophosphate + 5-Carboxyamino-1-(5-phospho-D-ribosyl)imidazole (R07404, EC 6.3.4.18). Catalysed by 5-(carboxyamino)imidazole ribonucleotide synthase: purK (LPB404_01085).
  5-Carboxyamino-1-(5-phospho-D-ribosyl)imidazole <=> 1-(5-Phospho-D-ribosyl)-5-amino-4-imidazolecarboxylate (R07405, EC 5.4.99.18). Catalysed by 5-(carboxyamino)imidazole ribonucleotide mutase: purE (LPB404_01080).
  1-(5-Phospho-D-ribosyl)-5-amino-4-imidazolecarboxylate <=> 1-(5'-Phosphoribosyl)-5-amino-4-(N-succinocarboxamide)-imidazole. ATP + 1-(5-Phospho-D-ribosyl)-5-amino-4-imidazolecarboxylate + L-Aspartate <=> ADP + Orthophosphate + 1-(5'-Phosphoribosyl)-5-amino-4-(N-succinocarboxamide)-imidazole (R04591, EC 6.3.2.6). Catalysed by phosphoribosylaminoimidazole-succinocarboxamide synthase: LPB404_01030.
  1-(5'-Phosphoribosyl)-5-amino-4-(N-succinocarboxamide)-imidazole <=> 1-(5'-Phosphoribosyl)-5-amino-4-imidazolecarboxamide. 1-(5'-Phosphoribosyl)-5-amino-4-(N-succinocarboxamide)-imidazole <=> Fumarate + 1-(5'-Phosphoribosyl)-5-amino-4-imidazolecarboxamide (R04559, EC 4.3.2.2). Catalysed by adenylosuccinate lyase: purB (LPB404_01120).
  1-(5'-Phosphoribosyl)-5-amino-4-imidazolecarboxamide <=> 1-(5'-Phosphoribosyl)-5-formamido-4-imidazolecarboxamide. 10-Formyltetrahydrofolate + 1-(5'-Phosphoribosyl)-5-amino-4-imidazolecarboxamide <=> Tetrahydrofolate + 1-(5'-Phosphoribosyl)-5-formamido-4-imidazolecarboxamide (R04560, EC 2.1.2.3). Catalysed by phosphoribosylaminoimidazolecarboxamide formyltransferase / IMP cyclohydrolase: purH.
  N6-Acetyl-LL-2,6-diaminoheptanedioate <=> N-Acetyl-L-2-amino-6-oxopimelate. N6-Acetyl-LL-2,6-diaminoheptanedioate + 2-Oxoglutarate <=> N-Acetyl-L-2-amino-6-oxopimelate + L-Glutamate (R04467, EC 2.6.1.-). Catalysed by aminotransferase: LPB404_01010.
  meso-2,3-Butanediol <=> (S)-Acetoin. meso-2,3-Butanediol + NAD+ <=> (S)-Acetoin + NADH + H+ (R10504, EC 1.1.1.-). Catalysed by (R,R)-butanediol dehydrogenase / meso-butanediol dehydrogenase / diacetyl reductase: LPB404_08555.
  meso-2,3-Butanediol <=> (R)-Acetoin. meso-2,3-Butanediol + NAD+ <=> (R)-Acetoin + NADH + H+ (R10505, EC 1.1.1.-). Catalysed by meso-butanediol dehydrogenase / (S,S)-butanediol dehydrogenase / diacetyl reductase: LPB404_06240.
  UDP-glucose <=> D-Glucose 1-phosphate. UTP + D-Glucose 1-phosphate <=> Diphosphate + UDP-glucose (R00289, EC 2.7.7.9). Catalysed by UTP--glucose-1-phosphate uridylyltransferase: galU (LPB404_00065), galU (LPB404_09775).
  D-Fructose <=> D-Fructose 6-phosphate. ATP + D-Fructose <=> ADP + D-Fructose 6-phosphate (R00760, EC 2.7.1.4). Catalysed by fructokinase: LPB404_08665.
  Sucrose <=> D-Fructose. Sucrose + H2O <=> D-Fructose + D-Glucose (R00801, EC 3.2.1.26). Catalysed by beta-fructofuranosidase: LPB404_08675.
  Enzyme N6-(dihydrolipoyl)lysine + NAD+ <=> Enzyme N6-(lipoyl)lysine + NADH + H+ (R07618, EC 1.8.1.4). Catalysed by dihydrolipoyl dehydrogenase: lpdA.
  Sinigrin-6-phosphate + H2O <=> Allyl isothiocyanate + Sulfate + D-Glucose 6-phosphate (R13792, EC 3.2.1.86). Catalysed by 6-phospho-beta-glucosidase: LPB404_02340, LPB404_08870.

## Other genes on the map
  plsX (LPB404_01020): phosphate acyltransferase PlsX [K03621; EC 2.3.1.274]

## Modules complete in this genome
  Valine/isoleucine biosynthesis, pyruvate => valine / 2-oxobutanoate => isoleucine (M00019)
  Cysteine biosynthesis, serine => cysteine (M00021)
  Tryptophan biosynthesis, chorismate => tryptophan (M00023)
  C10-C20 isoprenoid biosynthesis, bacteria (M00364)
  Threonine biosynthesis, aspartate => homoserine => threonine (M00018)
  Leucine biosynthesis, 2-oxoisovalerate => 2-oxoisocaproate (M00432)
  dTDP-L-Rha biosynthesis, Glc-1P => dTDP-L-Rha (M00793)

## Related pathways
  Glycolysis / Gluconeogenesis; Citrate cycle (TCA cycle); Pentose phosphate pathway; Ubiquinone and other terpenoid-quinone biosynthesis; Arginine biosynthesis; Purine metabolism; Alanine, aspartate and glutamate metabolism; Glycine, serine and threonine metabolism; Monobactam biosynthesis; Cysteine and methionine metabolism; Valine, leucine and isoleucine degradation; Valine, leucine and isoleucine biosynthesis; Lysine biosynthesis; Histidine metabolism; Phenylalanine, tyrosine and tryptophan biosynthesis; Cyanoamino acid metabolism; Starch and sucrose metabolism; Streptomycin biosynthesis; Polyketide sugar unit biosynthesis; Acarbose and validamycin biosynthesis; Glycerophospholipid metabolism; Glyoxylate and dicarboxylate metabolism; Butanoate metabolism; Riboflavin metabolism; Pantothenate and CoA biosynthesis; Porphyrin metabolism; Terpenoid backbone biosynthesis
